One subsystem of Lactobacillus plantarum strain Lp90 (Tjmoutinho/Lactobacillus), a genome-scale metabolic model of Lactiplantibacillus plantarum: 10 reactions and 10 genes.
The model file names no subsystems; reactions are grouped by the subsystem or pathway that their identifiers have in BiGG, VMH, KEGG or MetaCyc, so a group may be only a fragment of its pathway.

1. sn-Glycero-3-phosphocholine glycerophosphohydrolase, EC 3.1.4.2, 3.1.4.46
   H2O + Glycerophosphocholine → H+ + Glycerol-3-phosphate + Choline  (cytosol)
   Genes: 1590_._142_._peg_._1244 or 1590_._142_._peg_._1423 or 1590_._142_._peg_._2357

2. sn-Glycerol-3-phosphate:oxygen 2-oxidoreductase, EC 1.1.3.21
   O2 + Glycerol-3-phosphate → H2O2 + Glycerone-phosphate  (cytosol)
   Genes: 1590_._142_._peg_._354

3. sn-Glycerol-3-phosphate:NADP+ 2-oxidoreductase, EC 1.1.1.94
   NADP + Glycerol-3-phosphate ⇌ NADPH + H+ + Glycerone-phosphate  (cytosol)
   Genes: 1590_._142_._peg_._620 or 1590_._142_._peg_._620

4. sn-Glycerol-3-phosphate:NAD+ 2-oxidoreductase, EC 1.1.1.8, 1.1.1.94
   NAD + Glycerol-3-phosphate ⇌ NADH + H+ + Glycerone-phosphate  (cytosol)
   Genes: 1590_._142_._peg_._620 or 1590_._142_._peg_._620

5. Acyl-CoA:glycerone-phosphate O-acyltransferase, EC 2.3.1.42
   Glycerone-phosphate + Acyl-CoA ⇌ CoA + Acylglycerone phosphate  (cytosol)
   Genes: 1590_._142_._peg_._2320

6. sn-Glycero-3-phosphoethanolamine glycerophosphohydrolase, EC 3.1.4.2, 3.1.4.46
   H2O + Glycerophosphoethanolamine ⇌ H+ + Glycerol-3-phosphate + Aminoethanol  (cytosol)
   Genes: 1590_._142_._peg_._1244 or 1590_._142_._peg_._1423 or 1590_._142_._peg_._2357

7. CTP:sn-glycerol-3-phosphate cytidylyltransferase, EC 2.7.7.39
   CTP + Glycerol-3-phosphate ⇌ PPi + CDPglycerol  (cytosol)
   Genes: 1590_._142_._peg_._1178

8. ethanolamine ammonia-lyase (acetaldehyde-forming), EC 4.3.1.7
   Aminoethanol ⇌ NH3 + Acetaldehyde  (cytosol)
   Genes: 1590_._142_._peg_._2927

9. ATP:choline phosphotransferase, EC 2.7.1.32
   ATP + Choline ⇌ ADP + H+ + Phosphocholine  (cytosol)
   Genes: 1590_._142_._peg_._1567

10. CTP:ethanolamine-phosphate cytidylyltransferase, EC 2.7.7.14
   CTP + Phosphoethanolamine ⇌ PPi + CDPethanolamine  (cytosol)
   Genes: 1590_._142_._peg_._1383

Subsystem: Glycerophospholipid metabolism